Glycerophospholipid metabolism in Acinetobacter sp. N54.MGS-139
Subsystem of 1637509.0 (lanl/friendlyNets), a genome-scale metabolic model of Acinetobacter sp. N54.MGS-139. It holds 6 reactions and 6 genes.
The model file names no subsystems; reactions are grouped by the subsystem or pathway that their identifiers have in BiGG, VMH, KEGG or MetaCyc, so a group may be only a fragment of its pathway.

1. sn-Glycero-3-phosphocholine glycerophosphohydrolase (rxn00758_c0), EC 3.1.4.2, 3.1.4.46
   Glycerophosphocholine + H2O -> Choline + H+ + Glycerol-3-phosphate  (cytosol)
   Genes: WP_017482191.1 or WP_005803998.1

2. sn-Glycerol-3-phosphate:NADP+ 2-oxidoreductase (rxn00612_c0), EC 1.1.1.94
   NADP + Glycerol-3-phosphate <-> NADPH + H+ + Glycerone-phosphate  (cytosol)
   Genes: WP_002115297.1

3. sn-Glycerol-3-phosphate:NAD+ 2-oxidoreductase (rxn00611_c0), EC 1.1.1.8, 1.1.1.94
   NAD + Glycerol-3-phosphate <-> NADH + H+ + Glycerone-phosphate  (cytosol)
   Genes: WP_002115297.1

4. sn-Glycerol-3-phosphate:(acceptor) 2-oxidoreductase (rxn00616_c0), EC 1.1.5.3, 1.1.99.5
   FAD + H+ + Glycerol-3-phosphate <-> Glycerone-phosphate + FADH2  (cytosol)
   Genes: WP_002115524.1

5. sn-Glycero-3-phosphoethanolamine glycerophosphohydrolase (rxn01073_c0), EC 3.1.4.2, 3.1.4.46
   H2O + Glycerophosphoethanolamine -> H+ + Glycerol-3-phosphate + Aminoethanol  (cytosol)
   Genes: WP_017482191.1 or WP_005803998.1

6. ethanolamine ammonia-lyase (acetaldehyde-forming) (rxn00539_c0), EC 4.3.1.7
   Aminoethanol -> NH3 + Acetaldehyde  (cytosol)
   Genes: WP_017398428.1 or WP_017480879.1

Genes: WP_017398428.1, WP_017480879.1, WP_002115297.1, WP_017482191.1, WP_005803998.1, WP_002115524.1